A KEGG organism pathway
Organism: Streptococcus suis S735 (serotype 2) (Prokaryotes > Bacteria > Bacilli > Streptococcus)
The steps and any description are KEGG's general ones. This genome's genes are matched to them by orthology.

[Reactions]
L-Glutamate <=> Ammonia + 2-Oxoglutarate. L-Glutamate + NADP+ + H2O <=> 2-Oxoglutarate + Ammonia + NADPH + H+ (R00248, EC 1.4.1.4). Catalysed by glutamate dehydrogenase (NADP+): YYK_01090.
L-Glutamate => L-Glutamine. ATP + L-Glutamate + Ammonia <=> ADP + Orthophosphate + L-Glutamine (R00253, EC 6.3.1.2). Catalysed by glutamine synthetase: YYK_00700.
L-Glutamine => Ammonia + L-Glutamate. L-Glutamine + H2O <=> L-Glutamate + Ammonia (R00256, EC 6.3.5.5). Catalysed by carbamoyl-phosphate synthase large subunit: carB (YYK_03530); carbamoyl-phosphate synthase small subunit: YYK_03525.
L-Glutamine => Carbamoyl phosphate. 2 ATP + L-Glutamine + HCO3- + H2O <=> 2 ADP + Orthophosphate + L-Glutamate + Carbamoyl phosphate (R00575, EC 6.3.5.5). Catalysed by carbamoyl-phosphate synthase large subunit: carB; carbamoyl-phosphate synthase small subunit: YYK_03525.
L-Glutamine => D-Glucosamine 6-phosphate. L-Glutamine + D-Fructose 6-phosphate <=> L-Glutamate + D-Glucosamine 6-phosphate (R00768, EC 2.6.1.16). Catalysed by glutamine---fructose-6-phosphate transaminase (isomerizing): YYK_02385.
L-Glutamine => 5-Phosphoribosylamine. 5-Phosphoribosylamine + Diphosphate + L-Glutamate <=> L-Glutamine + 5-Phospho-alpha-D-ribose 1-diphosphate + H2O (R01072, EC 2.4.2.14). Catalysed by amidophosphoribosyltransferase: YYK_00135.
L-Alanine <=> Pyruvate. L-Alanine + 2-Oxoglutarate <=> Pyruvate + L-Glutamate (R00258, EC 2.6.1.2). Catalysed by alanine-synthesizing transaminase: YYK_01505.
L-Aspartate => L-Asparagine. ATP + L-Aspartate + Ammonia <=> AMP + Diphosphate + L-Asparagine (R00483, EC 6.3.1.1). Catalysed by aspartate--ammonia ligase: YYK_02015.
L-Asparagine => L-Aspartate. L-Asparagine + H2O <=> L-Aspartate + Ammonia (R00485, EC 3.5.1.1). Catalysed by L-asparaginase: YYK_01485.
L-Asparagine => 2-Oxosuccinamate. L-Asparagine + 2-Oxo acid <=> 2-Oxosuccinamate + L-Amino acid (R01346, EC 2.6.1.14). Catalysed by asparagine---oxo-acid transaminase: YYK_02690.
L-Aspartate => N6-(1,2-Dicarboxyethyl)-AMP. GTP + IMP + L-Aspartate <=> GDP + Orthophosphate + N6-(1,2-Dicarboxyethyl)-AMP (R01135, EC 6.3.4.4). Catalysed by adenylosuccinate synthase: YYK_08460.
N6-(1,2-Dicarboxyethyl)-AMP => Fumarate. N6-(1,2-Dicarboxyethyl)-AMP <=> Fumarate + AMP (R01083, EC 4.3.2.2). Catalysed by adenylosuccinate lyase: YYK_00180.
L-Aspartate => N-Carbamoyl-L-aspartate. Carbamoyl phosphate + L-Aspartate <=> Orthophosphate + N-Carbamoyl-L-aspartate (R01397, EC 2.1.3.2). Catalysed by aspartate carbamoyltransferase catalytic subunit: pyrB (YYK_03520).
L-Aspartate => N-(L-Arginino)succinate. ATP + L-Citrulline + L-Aspartate <=> AMP + Diphosphate + N-(L-Arginino)succinate (R01954, EC 6.3.4.5). Catalysed by argininosuccinate synthase: YYK_08715.
N-(L-Arginino)succinate => Fumarate. N-(L-Arginino)succinate <=> Fumarate + L-Arginine (R01086, EC 4.3.2.1). Catalysed by argininosuccinate lyase: YYK_08710.

[Compounds on the reference map, across all species]
Ammonia; Pyruvate; L-Glutamate; 2-Oxoglutarate; Oxaloacetate; L-Alanine; Succinate; L-Aspartate; L-Glutamine; Fumarate; L-Asparagine; Citrate; Carbamoyl phosphate; Succinate semialdehyde; 4-Aminobutanoate; D-Glucosamine 6-phosphate; D-Aspartate; N-Carbamoyl-L-aspartate; 2-Oxoglutaramate; N-Acetyl-L-aspartate; 2-Oxosuccinamate; 5-Phosphoribosylamine; N-(L-Arginino)succinate; N6-(1,2-Dicarboxyethyl)-AMP; (S)-1-Pyrroline-5-carboxylate; N-Acetylaspartylglutamate; beta-Citryl-L-glutamate; N-Acetylaspartylglutamylglutamate

The pathway described above: Alanine, aspartate and glutamate metabolism - Streptococcus suis S735 (serotype 2)
KEGG pathway sup00250
Class: Metabolism > Amino acid metabolism

[Related pathways]
Glycolysis / Gluconeogenesis; Citrate cycle (TCA cycle); Arginine biosynthesis; Purine metabolism; Pyrimidine metabolism; Glycine, serine and threonine metabolism; Monobactam biosynthesis; Lysine biosynthesis; Arginine and proline metabolism; Cyanoamino acid metabolism; D-Amino acid metabolism; Glutathione metabolism; Amino sugar and nucleotide sugar metabolism; Pyruvate metabolism; Glyoxylate and dicarboxylate metabolism; Butanoate metabolism; C5-Branched dibasic acid metabolism; Nicotinate and nicotinamide metabolism; Pantothenate and CoA biosynthesis; Nitrogen metabolism
